# De Novo Triacylglycerol Biosynthesis TG(15:0/24:1(15Z)/24:1(15Z)) (SMP0073870, PW074886)

Organism: Bos taurus
Category: Metabolic
Propagated by homology from PW018166

## Summary
A triglyceride (TG, triacylglycerol, TAG, or triacylglyceride) is an ester derived from glycerol and three fatty acids. Triglycerides are the main constituents of body fat in humans and other animals, as well as vegetable fat. They are also present in the blood to enable the bidirectional transference of adipose fat and blood glucose from the liver, and are a major component of human skin oils (Wikipedia). De novo biosynthesis of triglycerides is also known as the phosphatidic acid pathway, and it is mainly associated with the liver and adipose tissue. All membrane-localized enzymes are coloured dark green in the image. First, dihydroxyacetone phosphate (or glycerone phosphate) from glycolysis is used by the cytosolic enzyme glycerol-3-phosphate dehydrogenase [NAD(+)] to synthesize sn-glycerol 3-phosphate. Second, the mitochondrial outer membrane enzyme glycerol-3-phosphate acyltransferase esterifies an acyl-group to the sn-1 position of sn-glycerol 3-phosphate to form 1-acyl-sn-glycerol 3-phosphate (lysophosphatidic acid or LPA). The next three steps are localized to the endoplasmic reticulum membrane. The enzyme 1-acyl-sn-glycerol-3-phosphate acyltransferase converts LPA into phosphatidic acid (1,2-diacyl-sn-glycerol 3-phosphate) by esterifying an acyl-group to the sn-2 position of the glycerol backbone. Next, magnesium-dependent phosphatidate phosphatase catalyzes the conversion of phosphatidic acid into diacylglycerol. Last, the enzyme diacylglycerol O-acyltransferase synthesizes triacylglycerol from diacylglycerol and a fatty acyl-CoA.

## Steps
1. NADH + Dihydroxyacetone phosphate + Hydrogen Ion => NAD + Glycerol 3-phosphate; catalyst: Glycerol-3-phosphate dehydrogenase [NAD(+)], cytoplasmic (GPD1)
2. Pentadecanoyl-CoA + Glycerol 3-phosphate => Coenzyme A + LPA(15:0/0:0); catalyst: Dihydroxyacetone phosphate acyltransferase (GNPAT)
3. Transport: LPA(15:0/0:0) [Mitochondrial Outer Membrane] => LPA(15:0/0:0) [Endoplasmic Reticulum Membrane]
4. Nervonoyl-CoA + LPA(15:0/0:0) => Coenzyme A + PA(15:0/24:1(15Z)); catalyst: 1-acyl-sn-glycerol-3-phosphate acyltransferase alpha (AGPAT1)
5. Water + PA(15:0/24:1(15Z)) => DG(15:0/24:1(15Z)/0:0) + Phosphate; catalyst: Lipin 1 (LPIN1)
6. DG(15:0/24:1(15Z)/0:0) + Nervonoyl-CoA => Coenzyme A + TG(15:0/24:1(15Z)/24:1(15Z)); catalyst: Diacylglycerol O-acyltransferase 1 (DGAT1)

## Linked pathways
Glycolysis via Dihydroxyacetone phosphate

## Proteins
Glycerol-3-phosphate dehydrogenase [NAD(+)], cytoplasmic (GPD1, Q5EA88); Dihydroxyacetone phosphate acyltransferase (GNPAT, A4IF87); Lipin 1 (LPIN1, E1BPE8); Diacylglycerol O-acyltransferase 1 (DGAT1, Q8MK44); 1-acyl-sn-glycerol-3-phosphate acyltransferase alpha (AGPAT1, Q95JH2)

## Metabolites
Coenzyme A; DG(15:0/24:1(15Z)/0:0); Dihydroxyacetone phosphate; Glycerol 3-phosphate; Hydrogen Ion; LPA(15:0/0:0); NAD; NADH; Nervonoyl-CoA; PA(15:0/24:1(15Z)); Pentadecanoyl-CoA; Phosphate; TG(15:0/24:1(15Z)/24:1(15Z)); Water

## References
PMID 8944226